AGORA2 Campylobacter jejuni str NCCP No 15742: Lysine metabolism
Organism: Campylobacter jejuni str NCCP No 15742
15 reactions and 20 genes.

- N2-Acetyl-L-aminoadipyl-delta-phosphate + NADPH -> N2-Acetyl-L-aminoadipate semialdehyde + NADP+ + phosphate in the cytosol. Lysine biosynthesis AAA pathway 2/AcetylCoA to Lysine, encoded by WP_020247012.1 or H463_RS0105080.
- 2-Oxoglutarate + N6-Acetyl-LL-2,6-diaminoheptanedioate <-> N Acetyl L 2 amino 6 oxopimelate + L-glutamate in the cytosol. Acetyl-L,L-diaminopimelate aminotransferase (EC 2.6.1.-), encoded by 1293289.3.585.peg.
- H2O + NAD+ + L-saccharopinate(1-) <-> L-allysine + L-glutamate + H+ + NADH in the cytosol. N6-(L-1,3-Dicarboxypropyl)-L-lysine:NAD+ oxidoreductase, encoded by WP_002869054.1.
- 2-Oxoglutarate + N-Succinyl-LL-2,6-diaminoheptanedioate <-> L-glutamate + N-Succinyl-2-L-amino-6-oxoheptanedioate in the cytosol. succinyldiaminopimelate transaminase (EC 2.6.1.17), encoded by 1293289.3.219_8.peg.
- H2O + Lysopine + NADP+ <-> H+ + L-lysine + NADPH + Pyruvate in the cytosol. N2-(D-1-carboxylethyl)-L-lysine:NADP+ oxidoreductase (L-lysine-forming), encoded by H463_RS0105340 or WP_002859150.1.
- H+ + L-lysine -> 1,5-Diaminopentane + CO2 in the cytosol. lysine decarboxylase (EC 4.1.1.18), encoded by WP_010891885.1 or H463_RS0103760.
- L-Aspartate 4-semialdehyde + Pyruvate <-> 4-hydroxy-tetrahydrodipicolinate + H2O + H+ in the cytosol. 4-hydroxy-tetrahydrodipicolinate synthase, encoded by 1293289.3.781.peg.
- 4-hydroxy-tetrahydrodipicolinate + H+ + NADH <-> H2O + NAD+ + 2,3,4,5-Tetrahydrodipicolinate in the cytosol. 4-hydroxy-tetrahydrodipicolinate reductase, encoded by 1293289.3.192.peg.
- H2O + Succinyl-CoA + 2,3,4,5-Tetrahydrodipicolinate -> CoA + N-Succinyl-2-L-amino-6-oxoheptanedioate in the cytosol. tetrahydrodipicolinate succinylase (EC 2.3.1.117), encoded by 1293289.3.1530.peg.
- D-lysine <-> 2,5-Diaminohexanoate in the cytosol. D-2,6-Diaminohexanoic acid 5,6-aminomutase, encoded by WP_002860511.1.
- H2O + N6-Acetyl-LL-2,6-diaminoheptanedioate <-> LL-2,6-Diaminoheptanedioate + Acetate in the cytosol. N-acetyl-L,L-diaminopimelate deacetylase (EC 3.5.1.47), encoded by 1293289.3.1467_17.peg.
- LL-2,6-Diaminoheptanedioate <-> meso-2,6-Diaminoheptanedioate in the cytosol. diaminopimelate epimerase (EC 5.1.1.7), encoded by WP_002888585.1 or H463_RS0107410.
- meso-2,6-Diaminoheptanedioate + H+ -> CO2 + L-lysine in the cytosol. diaminopimelate decarboxylase (EC 4.1.1.20), encoded by H463_RS0101505 or WP_002860313.1.
- H2O + N-Succinyl-LL-2,6-diaminoheptanedioate -> LL-2,6-Diaminoheptanedioate + Succinate in the cytosol. succinyl-diaminopimelate desuccinylase (EC 3.5.1.18), encoded by 1293289.3.1018.peg.
- 2-oxoadipate(2-) + NAD+ + Ammonium <-> 2-aminomuconate(2-) + H2O + H+ + NADH in the cytosol. rxn01421, encoded by WP_020247125.1.